One subsystem of Generated by homology with MetaCyc database (JunGeng/Microbiota-D3), a genome-scale metabolic model of Methanosphaera stadtmanae DSM 3091: 4 reactions and 4 genes.

1. isopentenyl-diphosphate Delta-isomerase;isopentenyl-diphosphate delta-isomerase;isopentenyl diphosphate isomerase;isopentenyl pyrophosphate isomerase;IPP isomerase, EC 5.3.3.2
   isopentenyl diphosphate ⇌ dimethylallyl diphosphate  (system)
   Genes: fni [WP_011406444.1]

2. geranyl pyrophosphate synthase;dimethylallyltransferase;geranylpyrophosphate synthase;geranyl diphosphate synthase;dimethylallyltranstransferase, EC 2.5.1.1
   dimethylallyl diphosphate + isopentenyl diphosphate → geranyl diphosphate + diphosphate  (system)
   Genes: WP_143740883.1

3. E,Z-farnesyl diphosphate synthase, EC 2.5.1.68
   isopentenyl diphosphate + geranyl diphosphate → (2Z,6E)-farnesyl diphosphate + diphosphate  (system)
   Genes: uppS [WP_011406762.1]

4. decaprenyl diphosphate phosphatase
   mono-trans,octa-cis-decaprenyl diphosphate + H2O → trans,octacis-decaprenyl phosphate + H+ + phosphate  (system)
   Genes: MSP_RS00070 [WP_011405633.1]

Genes: fni, WP_143740883.1, uppS, MSP_RS00070

Subsystem: mono-trans, poly-cis decaprenyl phosphate biosynthesis